Carotenoid biosynthesis in Drosophila melanogaster
Subsystem of Path2Models BMID000000141998, a genome-scale metabolic model of Drosophila melanogaster. It holds 1 reaction.
The model assigns no subsystems; reactions are grouped by the KEGG pathway of their KEGG reaction, so a group may be only a fragment of its pathway. Arrows are two-way because the pipeline did not curate directions.

1. abscisic-aldehyde:oxygen oxidoreductase (MNXR8662_i), EC 1.2.3.14
   H(+) + (+)-abscisate + hydrogen peroxide <=> abscisic aldehyde + H2O + dioxygen  (intracellular)